Exchange and demand reactions in Wigglesworthia glossinidia endosymbiont of Glossina morsitans morsitans Yale colony
Subsystem of EMBL GEMs Wigglesworthia glossinidia endosymbiont of Glossina morsitans morsitans Yale colony, a genome-scale metabolic model of Wigglesworthia glossinidia endosymbiont of Glossina morsitans morsitans Yale colony. It holds 58 reactions.

Boundary reactions, extracellular space, both ways: H2O; H+; L-Leucine; L-alanine-D-glutamate-meso-2,6-diaminoheptanedioate; Chloride; L-alanine-D-glutamate-meso-2,6-diaminoheptanedioate-D-alanine; Acetaldehyde; Phosphate; Ammonium; D-Alanyl-D-alanine; D-Alanine; L-Serine; L-Threonine; L-Arginine; Cys-Gly; N-Acetyl-D-glucosamine(anhydrous)N-Acetylmuramic acid; Fe3+; L-Lysine; Potassium; Benzoate; Calcium; Magnesium; Mn2+; Co2+; Zinc; Cold adapted KDO(2)-lipid (A); CO2; Cu2+; O2; D-Lactate; Fe2+; Reduced glutathione; D-Glucuronate; Glycolate; Hydrogen sulfide; L-Histidine; Hypoxanthine; L-Isoleucine; Myo-Inositol; KDO(2)-lipid IV(A); L-Methionine; Nitrite; Nitrate; (R)-Pantothenate; L-Prolinylglycine; O-Phospho-L-serine; Sulfate; L-Tryptophan; L-Valine; Sulfur; Trithionate; Undecaprenyl phosphate; Xanthosine.

Boundary reactions, cytosol, leaves the system: 2-Octaprenyl-6-hydroxyphenol; P-Cresol; 5'-deoxyribose; Heme O; Lipoate (protein bound).